One subsystem of 160490.10 (emmamglass/Bacterial_Pathogens_GENRE_Database), a genome-scale metabolic model of Streptococcus pyogenes M1 GAS: 13 reactions and 13 genes.
The model file names no subsystems; reactions are grouped by the subsystem or pathway that their identifiers have in BiGG, VMH, KEGG or MetaCyc, so a group may be only a fragment of its pathway.
The model names genes by KEGG entries, such as psim:KR76_10670. These are probably homologs, not this organism's own genes.

1. 1-Deoxy-D-xylulose-5-phosphate isomeroreductase, EC 1.1.1.267
   2-C-methyl-D-erythritol4-phosphate + NADP ⇌ 1-deoxy-D-xylulose5-phosphate + NADPH + H+  (cytosol)
   Genes: psim:KR76_10670

2. Atp:(R)-5-Phosphomevalonate Phosphotransferase, EC 2.7.4.2
   5-phosphomevalonate + ATP + H+ ⇌ 5-diphosphomevalonate + ADP  (cytosol)
   Genes: spy:SPy_0878

3. Atp:(R)-5-Diphosphomevalonate Carboxy-Lyase (Adding Atp; Isopentenyl-Diphosphate-Forming), EC 4.1.1.33
   5-diphosphomevalonate + ATP → Isopentenyldiphosphate + ADP + Phosphate + CO2  (cytosol)
   Genes: spy:SPy_0877

4. Di-Trans,Poly-Cis-Decaprenyl-Diphosphate:Isopentenyl-Diphosphate, EC 2.5.1.31
   7 Isopentenyldiphosphate + trans,trans,cis-Geranylgeranyl diphosphate → 7 PPi + 7 H+ + Bactoprenyl diphosphate  (cytosol)
   Genes: spy:SPy_1965

5. Isopentenylpyrophosphate Isomerase, EC 5.3.3.2
   Isopentenyldiphosphate ⇌ DMAPP  (cytosol)
   Genes: spy:SPy_0879

6. (2E,6E)-farnesyl diphosphate synthetase, EC 2.5.1.1
   Isopentenyldiphosphate + DMAPP → PPi + H+ + Geranyldiphosphate  (cytosol)
   Genes: spy:SPy_1498

7. (2E,6E)-farnesyl diphosphate synthase, EC 2.5.1.10
   Geranyldiphosphate + Isopentenyldiphosphate → Farnesyldiphosphate + PPi + H+  (cytosol)
   Genes: spy:SPy_1498

8. Trans,Trans-Farnesyl-Diphosphate:Isopentenyl-Diphosphate Farnesyltranstransferase, EC 2.5.1.29
   Isopentenyldiphosphate + Farnesyldiphosphate → Geranylgeranyl diphosphate + PPi + H+  (cytosol)
   Genes: spy:SPy_1498

9. Cdp-Me Kinase, EC 2.7.1.148
   4--cytidine5-diphospho-2-C-methyl-D-erythritol + ATP ⇌ 2-phospho-4--cytidine5-diphospho-2-C-methyl-D-erythritol + ADP + H+  (cytosol)
   Genes: sdg:SDE12394_00460 or sds:SDEG_0125 or sda:GGS_0116

10. (E)-4-hydroxy-3-methylbut-2-en-1-yl diphosphate reductase, EC 1.17.1.2
   1-Hydroxy-2-methyl-2-butenyl 4-diphosphate + NADH + H+ → H2O + NAD + DMAPP  (cytosol)
   Genes: piv:NCTC13079_00754 or sth:STH1670

11. (E)-4-hydroxy-3-methylbut-2-en-1-yl diphosphate reductase, EC 1.17.1.2
   NADPH + H+ + 1-Hydroxy-2-methyl-2-butenyl 4-diphosphate → H2O + NADP + Isopentenyldiphosphate  (cytosol)
   Genes: piv:NCTC13079_00754 or sth:STH1670

12. CAAX protease, EC 3.4.22.-, 3.4.24.84
   S-Farnesyl protein + H2O ⇌ Peptide + Protein C-terminal S-farnesyl-L-cysteine  (cytosol)
   Genes: ttr:Tter_1723

13. Hydroxymethylglutaryl-Coa Reductase, EC 1.1.1.88
   Mevalonic acid + 2 NAD + CoA ⇌ HMG-CoA + 2 NADH + 2 H+  (cytosol)
   Genes: spy:SPy_0880

Subsystem: Terpenoid backbone biosynthesis